One subsystem of Clostridium_sp_M62 (aitorres2/Analysis-of-Metabolic-Interactions-in-a-Synthetic-Consortium-Including-Butyrogenic-Gut-Microbes), a genome-scale metabolic model of an organism or community that the file does not name: 7 reactions and 6 genes.

1. Butyryl-CoA dehydrogenase (Etf complex), EC 1.3.1.109
   2 NADH + Crotonyl-CoA + 2 Oxidizedferredoxin -> 2 NAD + Butyryl-CoA + 2 Reducedferredoxin  (cytosol)
   Genes: contig_34_78333_77320 and contig_34_79148_78369 and contig_34_80452_79301

2. Butanoyl-CoA:acetate CoA-transferase, EC 2.8.3.8
   Acetate + Butyryl-CoA <-> Acetyl-CoA + Butyrate  (cytosol)
   Genes: contig_16_206425_207723 or contig_34_84010_85347

3. Acetoacetyl-CoA:acetate CoA-transferase, EC 2.8.3.1, 2.8.3.8
   Acetate + Acetoacetyl-CoA <-> Acetyl-CoA + Acetoacetate  (cytosol)
   Genes: contig_16_206425_207723 or contig_34_84010_85347

4. 3-hydroxy-5-oxohexanoyl-CoA:acetate CoA-transferase, EC 2.8.3.1, 2.8.3.8
   H+ + Acetyl-CoA + 3-Hydroxy-5-oxohexanoate <-> Acetate + 3-Hydroxy-5-oxohexanoyl-CoA  (cytosol)
   Genes: contig_16_206425_207723 or contig_34_84010_85347

5. Acyl-CoA:acetate CoA-transferase, EC 2.8.3.1, 2.8.3.8
   Acetate + Acyl-CoA -> H+ + Acetyl-CoA + Alkanate  (cytosol)
   Genes: contig_16_206425_207723 or contig_34_84010_85347

6. Acetyl-CoA:hexanoate-CoA transferase, EC 2.8.3.1, 2.8.3.8
   Acetyl-CoA + Hexanoate <-> Acetate + Hexanoyl-CoA  (cytosol)
   Genes: contig_16_206425_207723 or contig_34_84010_85347

7. RXN-8807, EC 2.8.3.18
   Acetyl-CoA + Succinate <-> Acetate + Succinyl-CoA  (cytosol)
   Genes: contig_16_206425_207723 or contig_34_83998_85302

Genes: contig_16_206425_207723, contig_34_84010_85347, contig_34_83998_85302, contig_34_78333_77320, contig_34_79148_78369, contig_34_80452_79301

Subsystem: succinate fermentation to butanoate